A KEGG organism pathway
Organism: Vibrio parahaemolyticus O1:K33 CDC_K4557 (Prokaryotes > Bacteria > other Gammaproteobacteria > Vibrio)
Projected from a reference pathway through KEGG orthologs, so not all of it need apply to this organism.

## Reaction sequence 1 (genes listed for only part of it)
1) D-Glucose 1-phosphate => dTDP-glucose. dTTP + D-Glucose 1-phosphate <=> Diphosphate + dTDP-glucose (R02328, EC 2.7.7.24). Catalysed by glucose-1-phosphate thymidylyltransferase: M636_20755.
2) dTDP-glucose => dTDP-4-oxo-6-deoxy-D-glucose. dTDP-glucose <=> dTDP-4-oxo-6-deoxy-D-glucose + H2O (R06513, EC 4.2.1.46). Catalysed by dTDP-glucose 4,6-dehydratase: M636_20760.
3) dTDP-4-oxo-6-deoxy-D-glucose => dTDP-4-dehydro-beta-L-rhamnose. Reaction R06514. No gene is listed for this step.
4) dTDP-4-dehydro-beta-L-rhamnose => dTDP-L-rhamnose. dTDP-L-rhamnose + NADP+ <=> dTDP-4-dehydro-beta-L-rhamnose + NADPH + H+ (R02777, EC 1.1.1.133). Catalysed by dTDP-4-dehydrorhamnose reductase: M636_20620.

## Compounds on the reference map, across all species
D-Glucose 1-phosphate; dTDP-4-dehydro-beta-L-rhamnose; dTDP-glucose; dTDP-6-deoxy-beta-L-talose; dTDP-L-rhamnose; dTDP-4-amino-4,6-dideoxy-D-glucose; dTDP-D-glucuronate; dTDP-3,4-dioxo-2,6-dideoxy-D-glucose; dTDP-D-fucose; dTDP-4-dimethylamino-4,6-dideoxy-5-C-methyl-D-allose; dTDP-4-oxo-5-C-methyl-L-rhamnose; dTDP-4-amino-4,6-dideoxy-5-C-methyl-D-allose; dTDP-4-oxo-6-deoxy-D-glucose; dTDP-3-oxo-6-deoxy-D-glucose; dTDP-3-oxo-4,6-dideoxy-D-glucose; dTDP-3-amino-3,4,6-trideoxy-D-glucose; dTDP-D-desosamine; dTDP-6-deoxy-D-allose; dTDP-3-methyl-4-oxo-2,6-dideoxy-L-allose; dTDP-L-mycarose; Maltol; dTDP-L-megosamine; dTDP-L-olivose; dTDP-L-oleandrose; dTDP-4-oxo-2,6-dideoxy-D-glucose; dTDP-3-amino-3,6-dideoxy-D-glucose; dTDP-4-oxo-6-deoxy-D-allose; dTDP-4-oxo-2,6-dideoxy-L-mannose; dTDP-4-oxo-2,6-dideoxy-D-allose; dTDP-D-mycaminose; dTDP-3-amino-2,3,6-trideoxy-4-keto-D-glucose; dTDP-5-dimethyl-L-lyxose; dTDP-3-oxo-2,6-dideoxy-D-glucose; dTDP-2,6-dideoxy-D-kanosamine; dTDP-D-angolosamine; dTDP-4-oxo-2,3,6-trideoxy-D-glucose; dTDP-4-amino-2,3,4,6-tetradeoxy-D-glucose; dTDP-D-forosamine; dTDP-3-methyl-4-oxo-2,6-dideoxy-D-glucose; dTDP-3-amino-3,6-dideoxy-alpha-D-galactopyranose; dTDP-3-dimethylamino-3,6-dideoxy-alpha-D-galactopyranose; dTDP-3-dehydro-6-deoxy-alpha-D-galactopyranose; dTDP-3-acetamido-3,6-dideoxy-alpha-D-galactopyranose; dTDP-alpha-D-fucofuranose; dTDP-3-O-methyl-4-oxo-2,6-dideoxy-L-mannose; dTDP-3-N,N-dimethylamino-2,3,6-trideoxy-4-keto-D-glucose; dTDP-3-N,N-dimethylamino-4-oxo-2,3,6-trideoxy-L-allose; dTDP-4-hydroxyamino-4,6-dideoxy-alpha-D-glucose; dTDP-4-deoxy-4-thio-alpha-D-digitoxose; dTDP-3-O-methyl-beta-L-rhamnose; dTDP-4-oxo-alpha-D-xylose; dTDP-4-oxo-2-deoxy-alpha-D-pentos-2-ene; dTDP-4-oxo-2-deoxy-beta-L-xylose; dTDP-4-amino-2,4-dideoxy-beta-L-xylose; dTDP-4-methylamino-2,4-dideoxy-beta-L-xylose; dTDP-4-ethylamino-3-O-methyl-2,4-dideoxy-L-threo-pentopyranose; dTDP-3-methyl-4-oxo-alpha-D-ribopyranose; dTDP-madurosamine

This pathway is Polyketide sugar unit biosynthesis - Vibrio parahaemolyticus O1:K33 CDC_K4557.
KEGG pathway vpk00523
Class: Metabolism > Metabolism of terpenoids and polyketides

## Related pathways
- Novobiocin biosynthesis; Amino sugar and nucleotide sugar metabolism; Streptomycin biosynthesis
